One subsystem of AGORA2 Staphylococcus aureus subsp aureus IS 88, a genome-scale metabolic model of Staphylococcus aureus subsp aureus IS 88, version 2.01: 9 reactions and 11 genes.

reaction | equation | compartment | EC | gene rule | PMID
1-pyrroline-5-carboxylate dehydrogenase | 1-Pyrroline-5-carboxylate + 2 H2O + NAD+ -> L-glutamate + H+ + NADH | cytosol | 1.5.1.12 | IS88_RS12275 | -
Glutamine Synthetase | ATP + L-glutamate + Ammonium -> ADP + L-glutamine + H+ + phosphate | cytosol | 6.3.1.2 | 904778.3.2017_18.peg or 904778.3.2018_18.peg | -
L-Glutamate:NADP+ oxidoreductase (transaminating) | 2 L-glutamate + NADP+ <-> 2-Oxoglutarate + L-glutamine + H+ + NADPH | cytosol | 1.4.1.13 | IS88_RS09365 and IS88_RS09360 | -
D-alanine transaminase | 2-Oxoglutarate + D-alanine <-> D-Glutamate + Pyruvate | cytosol | 2.6.1.21 | IS88_RS08720 | -
glutamate racemase | D-Glutamate <-> L-glutamate | cytosol | 5.1.1.3 | 904778.3.1353.peg | -
glutamate dehydrogenase (NAD) | L-glutamate + H2O + NAD+ -> 2-Oxoglutarate + H+ + NADH + Ammonium | cytosol | 1.4.1.4 | 904778.3.1937_6.peg | -
glutamate dehydrogenase (NADP) | L-glutamate + H2O + NADP+ <-> 2-Oxoglutarate + H+ + NADPH + Ammonium | cytosol | 1.4.1.4 | 904778.3.1937_2.peg | -
glutamate synthase (NADH2) | 2-Oxoglutarate + L-glutamine + H+ + NADH -> 2 L-glutamate + NAD+ | cytosol | 1.4.1.13 | 904778.3.982_2.peg or 904778.3.983_1.peg | -
1-pyrroline-5-carboxylate dehydrogenase | L-Glutamate 5-semialdehyde + H2O + NAD+ -> L-glutamate + 2 H+ + NADH | cytosol | 1.5.1.12 | IS88_RS12275 | -

Subsystem: Glutamate metabolism